L-phenylalanine degradation II (anaerobic) in an organism or community that the file does not name
Subsystem of CG (cumbof/muODE), a genome-scale metabolic model of an organism or community that the file does not name. It holds 12 reactions and 4 genes.

reaction | equation | compartment | EC | gene rule | PMID
Phenylacetaldehyde:NAD+ oxidoreductase | H2O + NAD + alpha-Tolualdehyde <=> H+ + NADH + PACT | cytosol | 1.2.1.39 | CP102272_1_873 | -
L-Aspartate:2-oxoglutarate aminotransferase | 2-Oxoglutarate + L-Aspartate <=> L-Glutamate + Oxaloacetate | cytosol | 2.6.1.1, 2.6.1.57, 2.6.1.27 | CP102272_1_1540 or CP102272_1_2617 or CP102272_1_4883 | -
L-Tryptophan:2-oxoglutarate aminotransferase | 2-Oxoglutarate + L-Tryptophan <=> L-Glutamate + Indolepyruvate | cytosol | 2.6.1.1, 2.6.1.57, 2.6.1.27 | CP102272_1_1540 or CP102272_1_2617 or CP102272_1_4883 | -
L-Phenylalanine:2-oxoglutarate aminotransferase | 2-Oxoglutarate + L-Phenylalanine <=> L-Glutamate + Phenylpyruvate | cytosol | 2.6.1.1, 2.6.1.57, 2.6.1.27 | CP102272_1_1540 or CP102272_1_2617 or CP102272_1_4883 | -
L-Tyrosine:2-oxoglutarate aminotransferase | 2-Oxoglutarate + L-Tyrosine <=> L-Glutamate + p-hydroxyphenylpyruvate | cytosol | 2.6.1.1, 2.6.1.57, 2.6.1.27 | CP102272_1_1540 or CP102272_1_2617 or CP102272_1_4883 | -
L-Cysteine:2-oxoglutarate aminotransferase | 2-Oxoglutarate + L-Cysteine <=> L-Glutamate + Mercaptopyruvate | cytosol | 2.6.1.1, 2.6.1.57, 2.6.1.27 | CP102272_1_1540 or CP102272_1_2617 or CP102272_1_4883 | -
L-Cysteate:2-oxoglutarate aminotransferase | 2-Oxoglutarate + L-Cysteate <=> L-Glutamate + 3-Sulfopyruvate | cytosol | 2.6.1.1, 2.6.1.57, 2.6.1.27 | CP102272_1_1540 or CP102272_1_2617 or CP102272_1_4883 | -
3-Sulfino-L-alanine:2-oxoglutarate aminotransferase | 2-Oxoglutarate + 3-Sulfinoalanine <=> L-Glutamate + 3-Sulfinopyruvate | cytosol | 2.6.1.1, 2.6.1.57, 2.6.1.27 | CP102272_1_1540 or CP102272_1_2617 or CP102272_1_4883 | -
5-Hydroxy-L-tryptophan:2-oxoglutarate aminotransferase | 2-Oxoglutarate + 5-Hydroxy-L-tryptophan <=> L-Glutamate + 5-Hydroxyindolepyruvate | cytosol | 2.6.1.1, 2.6.1.57, 2.6.1.27 | CP102272_1_1540 or CP102272_1_2617 or CP102272_1_4883 | -
2-keto-4-methylthiobutyrate transamination | L-Glutamate + 4-methylthio 2-oxobutyrate <=> 2-Oxoglutarate + L-Methionine | cytosol | 2.6.1.1, 2.6.1.57, 2.6.1.27 | CP102272_1_1540 or CP102272_1_2617 or CP102272_1_4883 | -
L-erythro-4-Hydroxyglutamate:2-oxoglutarate aminotransferase | 2-Oxoglutarate + (2S,4R)-2-amino-4-hydroxypentanedioate <=> L-Glutamate + (2R)-2-hydroxy-4-oxopentanedioate | cytosol | 2.6.1.1, 2.6.1.57, 2.6.1.27 | CP102272_1_1540 or CP102272_1_2617 or CP102272_1_4883 | -
L-arogenate:2-oxoglutarate aminotransferase | Oxaloacetate + Pretyrosine <=> L-Aspartate + Prephenate | cytosol | 2.6.1.1, 2.6.1.57, 2.6.1.27 | CP102272_1_1540 or CP102272_1_2617 or CP102272_1_4883 | -